Astrocyte with PAP GSMM (SchroederLabWSU/ecMMU1868-TPS), a genome-scale metabolic model of Mus musculus: subsystems with one or two reactions

- R Total 2 Coenzyme A + Water + 0.915963 prot_standard → R Total 2 Position + Coenzyme A + Proton in the cytoplasm. R group coenzyme a ligase, no gene assigned.
- R Total 3 Coenzyme A + Water + 0.915963 prot_standard → R Total 3 Position + Coenzyme A + Proton in the cytoplasm. R group coenzyme a ligase, no gene assigned.
Subsystem: R group synthesis

- Adenosine Triphosphate [mitochondrion] + Benzoate [mitochondrion] + Coenzyme A [mitochondrion] + 0.915963 prot_standard [cytoplasm] → Adenosine Monophosphate [mitochondrion] + Benzoyl Coenzyme A [mitochondrion] + Diphosphate [mitochondrion]. Benzoyl Coenzyme A Formation, no gene assigned.
- Benzoyl Coenzyme A [mitochondrion] + Glycine [mitochondrion] + 0.915963 prot_standard [cytoplasm] → N-Benzoylglycinate [mitochondrion] + Coenzyme A [mitochondrion] + Proton [mitochondrion]. Hippurate (Benzoylglycinate) Formation, no gene assigned.
Subsystem: Hippurate metabolism

- 2 Aquacob(III)Alamin + Proton + Nicotinamide Adenine Dinucleotide - Reduced + 0.915963 prot_standard → 2 Cob(Ii)Alamin + 2 Water + Nicotinamide Adenine Dinucleotide in the cytoplasm. NADH:cob(III)alamine oxidoreductase (EC 1.16.1.3), no gene assigned.
Subsystem: Vitamin B12 metabolism

- Cocaine [endoplasmic_reticulum] + Water [endoplasmic_reticulum] + 0.00750454 prot_F6Z9B9 [cytoplasm] → Benzoate [endoplasmic_reticulum] + Ecgoninium Methyl Ester [endoplasmic_reticulum] + Proton [endoplasmic_reticulum]. Carboxylesterase (cocaine) (er) (EC 3.1.1.84), encoded by Ces2h.
Subsystem: Alkaloid synthesis

- Adenosine Triphosphate [mitochondrion] + Water [mitochondrion] + 0.0135468 prot_Q60I30 [cytoplasm] → Adenosine Monophosphate [mitochondrion] + Proton [mitochondrion] + Diphosphate [mitochondrion]. Nucleoside-Triphosphate Diphosphatase, encoded by Itpa.
Subsystem: Nucleotide metabolism

- Proton + Lipoamide + Nicotinamide Adenine Dinucleotide - Reduced + 0.0233689 prot_Q3TIE8 → Dihydrolipoamide + Nicotinamide Adenine Dinucleotide in the cytoplasm. Dihydrolipoyl Dehydrogenase, encoded by Dld.
- Dihydrolipoamide + Nicotinamide Adenine Dinucleotide + 0.0168703 prot_Q3TIE8 → Proton + Lipoamide + Nicotinamide Adenine Dinucleotide - Reduced in the cytoplasm. Dihydrolipoyl Dehydrogenase (reversible), encoded by Dld.
Subsystem: Lipoate metabolism

- Proton [Golgi] + 2.00378 prot_A0A0J9YUC7 [cytoplasm] + Uridine-5'-Diphosphate-Glucuronate [Golgi] → Carbon Dioxide [Golgi] + Uridine-5'-Diphosphate-Alpha-D-Xylose [Golgi]. UDP-D-glucuronate decarboxylase, Golgi apparatus (EC 4.1.1.35), encoded by Uxs1.
Subsystem: Nucleotide sugar metabolism